Carbon fixation in photosynthetic organisms in Gardnerella greenwoodii 101
Subsystem of 904144.3 (emmamglass/Gardnerella_Pangenome), a genome-scale metabolic model of Gardnerella greenwoodii 101. It holds 3 reactions and 3 genes.
The model file names no subsystems; reactions are grouped by the subsystem or pathway that their identifiers have in BiGG, VMH, KEGG or MetaCyc, so a group may be only a fragment of its pathway.
Identifiers like gvg:HMPREF0421_20576 are KEGG genes, often of other species, which seem to stand in for this genome's matching genes.

1. D-fructose-6-phosphate D-erythrose-4-phosphate-lyase (adding phosphate, acetyl-phosphate-forming), EC 4.1.2.22
   6-O-phosphonato-beta-D-fructofuranose + Phosphate → H2O + Acetylphosphate + D-Erythrose4-phosphate  (cytosol)
   Genes: gvg:HMPREF0421_20576

2. Sedoheptulose 1,7-Bisphosphate D-Glyceraldehyde-3-Phosphate-Lyase, EC 4.1.2.-, 4.1.2.13
   Glycerone-phosphate + D-Erythrose4-phosphate ⇌ Sedoheptulose 1,7-bisphosphate  (cytosol)
   Genes: gva:HMPREF0424_0114

3. Transketolase, Putative, EC 2.2.1.1
   D-fructose-6-phosphate + Glyceraldehyde3-phosphate ⇌ D-Xylulose5-phosphate + D-Erythrose4-phosphate  (cytosol)
   Genes: gva:HMPREF0424_0902